Model Exported from COBRA Toolbox (emilpaulitz/PCM): Pyrimidine metabolism
Organism: an organism or community that the file does not name
56 reactions and 9 genes.

- Adenosine 5-triphosphate + Uridine diphosphate + 0.00284732 prot_G01549 => Adenosine 5-diphosphate + Uridine triphosphate in the chloroplast. ATP:UDP phosphotransferase (EC 2.7.4.6), encoded by ATBay_0_5G61880.
- Adenosine 5-diphosphate + Uridine diphosphate + 1.17539 prot_Q9LSA9 => Adenosine 5-triphosphate + Uridine 5-phosphate in the chloroplast. ATP:UMP phosphotransferase (reversible) (EC 2.7.4.14, 2.7.4.22), encoded by At3g18680.
- Adenosine 5-triphosphate + Uridine 5-phosphate + 1.17539 prot_Q9LSA9 => Adenosine 5-diphosphate + Uridine diphosphate in the chloroplast. ATP:UMP phosphotransferase (EC 2.7.4.14, 2.7.4.22), encoded by At3g18680.
- Adenosine 5-diphosphate + CDP + 0.447825 prot_standard => Adenosine 5-triphosphate + Cytidine 5-monophosphate in the chloroplast. ATP:CMP phosphotransferase (reversible) (EC 2.7.4.14, 2.7.4.25), no gene assigned. Imported from aragem model, gpr from Uniprot
- Adenosine 5-triphosphate + Cytidine 5-monophosphate + 0.447825 prot_standard => Adenosine 5-diphosphate + CDP in the chloroplast. ATP:CMP phosphotransferase (EC 2.7.4.14, 2.7.4.25), no gene assigned. Imported from aragem model, gpr from Uniprot
- Adenosine 5-diphosphate + dTTP + 0.00342846 prot_O49203 => Adenosine 5-triphosphate + H+, proton + dTDP in the chloroplast. ATP:dTDP phosphotransferase (reversible) (EC 2.7.4.6), encoded by At4g11010.
- Adenosine 5-triphosphate + Cytidine + 0.0537798 prot_Q9LK34 => Adenosine 5-diphosphate + H+, proton + Cytidine 5-monophosphate in the chloroplast. ATP:cytidine 5'-phosphotransferase (EC 2.7.1.213, 2.7.1.48), encoded by At3g27190. Imported from aragem model, gpr from Uniprot
- Adenosine 5-diphosphate + dTTP + 0.00343365 prot_Q8LAH8 => Adenosine 5-triphosphate + H+, proton + dTDP in the chloroplast. ATP:dTDP phosphotransferase (reversible) (EC 2.7.4.6), encoded by At4g23900.
- Adenosine 5-triphosphate + Cytidine + 0.053998 prot_Q9FKS0 => Adenosine 5-diphosphate + H+, proton + Cytidine 5-monophosphate in the chloroplast. ATP:cytidine 5'-phosphotransferase (EC 2.7.1.213, 2.7.1.48), encoded by At5g40870. Imported from aragem model, gpr from Uniprot
- Adenosine 5-diphosphate + dTTP + 0.00340394 prot_O64903 => Adenosine 5-triphosphate + H+, proton + dTDP in the chloroplast. ATP:dTDP phosphotransferase (reversible) (EC 2.7.4.6), encoded by At5g63310.
- Adenosine 5-triphosphate + CDP + 0.00284732 prot_G01549 => Adenosine 5-diphosphate + Cytidine triphosphate in the chloroplast. ATP:CDP phosphotransferase (EC 2.7.4.6), encoded by ATBay_0_5G61880.
- Adenosine 5-diphosphate + dCTP + 0.00342846 prot_O49203 => Adenosine 5-triphosphate + H+, proton + dCDP in the chloroplast. ATP:dCDP phosphotransferase (reversible) (EC 2.7.4.6), encoded by At4g11010.
- Adenosine 5-triphosphate + Uridine + 0.0537798 prot_Q9LK34 => Adenosine 5-diphosphate + H+, proton + Uridine 5-phosphate in the chloroplast. ATP:uridine 5'-phosphotransferase (EC 2.7.1.213, 2.7.1.48), encoded by At3g27190. Imported from aragem model, gpr from Uniprot
- Adenosine 5-diphosphate + dCTP + 0.00343365 prot_Q8LAH8 => Adenosine 5-triphosphate + H+, proton + dCDP in the chloroplast. ATP:dCDP phosphotransferase (reversible) (EC 2.7.4.6), encoded by At4g23900.
- Adenosine 5-triphosphate + Uridine + 0.053998 prot_Q9FKS0 => Adenosine 5-diphosphate + H+, proton + Uridine 5-phosphate in the chloroplast. ATP:uridine 5'-phosphotransferase (EC 2.7.1.213, 2.7.1.48), encoded by At5g40870. Imported from aragem model, gpr from Uniprot
- Adenosine 5-diphosphate + dCTP + 0.00340394 prot_O64903 => Adenosine 5-triphosphate + H+, proton + dCDP in the chloroplast. ATP:dCDP phosphotransferase (reversible) (EC 2.7.4.6), encoded by At5g63310.
- Adenosine 5-triphosphate + H+, proton + dTDP + 0.0486281 prot_O49203 => Adenosine 5-diphosphate + dTTP in the chloroplast. ATP:dTDP phosphotransferase (EC 2.7.4.6), encoded by At4g11010.
- Adenosine 5-diphosphate + dUTP + 0.00342846 prot_O49203 => Adenosine 5-triphosphate + dUDP in the chloroplast. ATP:dUDP phosphotransferase (reversible) (EC 2.7.4.6), encoded by At4g11010.
- Adenosine 5-triphosphate + H+, proton + dTDP + 0.0487018 prot_Q8LAH8 => Adenosine 5-diphosphate + dTTP in the chloroplast. ATP:dTDP phosphotransferase (EC 2.7.4.6), encoded by At4g23900.
- Adenosine 5-diphosphate + dUTP + 0.00343365 prot_Q8LAH8 => Adenosine 5-triphosphate + dUDP in the chloroplast. ATP:dUDP phosphotransferase (reversible) (EC 2.7.4.6), encoded by At4g23900.
- Adenosine 5-triphosphate + H+, proton + dTDP + 0.0482804 prot_O64903 => Adenosine 5-diphosphate + dTTP in the chloroplast. ATP:dTDP phosphotransferase (EC 2.7.4.6), encoded by At5g63310.
- Adenosine 5-diphosphate + dUTP + 0.00340394 prot_O64903 => Adenosine 5-triphosphate + dUDP in the chloroplast. ATP:dUDP phosphotransferase (reversible) (EC 2.7.4.6), encoded by At5g63310.
- Adenosine 5-triphosphate + H+, proton + dTMP + 0.447825 prot_standard => Adenosine 5-diphosphate + dTDP in the chloroplast. ATP:dTMP phosphotransferase (EC 2.7.4.12, 2.7.4.9), no gene assigned. Imported from aragem model, gpr from Uniprot
- Adenosine 5-triphosphate + H+, proton + Deoxyuridine + 0.447825 prot_standard => Adenosine 5-diphosphate + dUMP in the chloroplast. ATP:deoxyuridine 5'-phosphotransferase (EC 2.7.1.145, 2.7.1.21), no gene assigned. Imported from aragem model, gpr from Uniprot
- NADPH + H+, proton + 5,10-Methylenetetrahydrofolate + dUMP + 0.447825 prot_standard => NADP+ + 5,6,7,8-Tetrahydrofolate + dTMP in the chloroplast. 5,10-methylenetetrahydrofolate,NADPH:dUMP C-methyltransferase (EC 2.1.1.148), no gene assigned. Evidence and GPR from Uniprot or BRENDA
- Adenosine 5-triphosphate + H+, proton + dCDP + 0.0674371 prot_O49203 => Adenosine 5-diphosphate + dCTP in the chloroplast. ATP:dCDP phosphotransferase (EC 2.7.4.6), encoded by At4g11010.
- H2O, water + dCTP + 0.447825 prot_standard => 3 H+, proton + dUTP + Ammonia in the chloroplast. dCTP aminohydrolase (EC 3.5.4.13), no gene assigned. Evidence and GPR from Uniprot or BRENDA
- H2O, water + H+, proton + 3-Ureidopropionate + 0.447825 prot_standard => beta-Alanine + CO2, carbon dioxide + Ammonia in the chloroplast. 3-ureidopropanoate amidohydrolase (EC 3.5.1.6), no gene assigned. Evidence and GPR from Uniprot or BRENDA
- NADPH + H+, proton + Uracil + 8.13316 prot_Q9LVI9 => NADP+ + 5,6-Dihydrouracil in the chloroplast. 5,6-Dihydrouracil:NADP+ oxidoreductase (reversible) (EC 1.3.1.2), encoded by At3g17810.
- NADP+ + 5,6-Dihydrouracil + 32.5326 prot_Q9LVI9 => NADPH + H+, proton + Uracil in the chloroplast. 5,6-Dihydrouracil:NADP+ oxidoreductase (EC 1.3.1.2), encoded by At3g17810.
- 2 H+, proton + D-Ribose 5-phosphate + Uracil + 0.447825 prot_standard => H2O, water + Pseudouridine 5'-phosphate in the chloroplast. uracil hydro-lyase (adding D-ribose 5-phosphate;pseudouridine-5'-phosphate-forming) (EC 4.2.1.70), no gene assigned. Evidence and GPR from Uniprot or BRENDA
- H2O, water + Cytidine 5-monophosphate + 0.447825 prot_standard => Orthophosphate + Cytidine in the chloroplast. cytidine-5'-monophosphate phosphohydrolase (EC 3.1.3.5, 3.1.3.91), no gene assigned. Evidence and GPR from Uniprot or BRENDA
- Cytidine + Guanosine triphosphate + 4.70573 prot_Q9LK34 => H+, proton + Cytidine 5-monophosphate + Guanosine diphosphate in the chloroplast. GTP:cytidine 5'-phosphotransferase (EC 2.7.1.48), encoded by At3g27190. Imported from aragem model, gpr from Uniprot
- H2O, water + H+, proton + dCMP + 0.447825 prot_standard => dUMP + Ammonia in the chloroplast. dCMP aminohydrolase (EC 3.5.4.12), no gene assigned. Evidence and GPR from Uniprot or BRENDA
- H2O, water + H+, proton + Cytidine + 0.447825 prot_standard => Uridine + Ammonia in the chloroplast. cytidine aminohydrolase (EC 3.5.4.5), no gene assigned. Evidence and GPR from Uniprot or BRENDA
- Uridine + Guanosine triphosphate + 4.70573 prot_Q9LK34 => H+, proton + Uridine 5-phosphate + Guanosine diphosphate in the chloroplast. GTP:uridine 5'-phosphotransferase (EC 2.7.1.48), encoded by At3g27190. Imported from aragem model, gpr from Uniprot
- 3 H+, proton + CDP + Thioredoxin + 0.447825 prot_standard => H2O, water + Thioredoxin disulfide + dCDP in the chloroplast. 2'-deoxycytidine diphosphate:oxidized-thioredoxin 2'-oxidoreductase (EC 1.17.4.1), no gene assigned. Evidence and GPR from Uniprot or BRENDA
- H2O, water + Uridine 5-phosphate + 0.447825 prot_standard => Orthophosphate + Uridine in the chloroplast. uridine 5'-monophosphate phosphohydrolase (EC 3.1.3.5), no gene assigned. Evidence and GPR from Uniprot or BRENDA
- Uridine + Guanosine triphosphate + 4.72483 prot_Q9FKS0 => H+, proton + Uridine 5-phosphate + Guanosine diphosphate in the chloroplast. GTP:uridine 5'-phosphotransferase (EC 2.7.1.48), encoded by At5g40870. Imported from aragem model, gpr from Uniprot
- H2O, water + H+, proton + dUTP + 0.447825 prot_standard => Diphosphate, Pyrophosphate + dUMP in the chloroplast. dUTP nucleotidohydrolase (EC 3.6.1.23), no gene assigned. Evidence and GPR from Uniprot or BRENDA
- Diphosphate, Pyrophosphate + Uridine 5-phosphate + 1.46607 prot_Q9M336 => 5-Phosphoribosyl 1-pyrophosphate + Uracil in the chloroplast. UMP:diphosphate phospho-alpha-D-ribosyltransferase (EC 2.4.2.9), encoded by At3g53900.
- 5-Phosphoribosyl 1-pyrophosphate + Uracil + 1.46607 prot_Q9M336 => Diphosphate, Pyrophosphate + Uridine 5-phosphate in the chloroplast. UMP:diphosphate phospho-alpha-D-ribosyltransferase (reversible) (EC 2.4.2.9), encoded by At3g53900.
- Adenosine 5-triphosphate + H+, proton + dCDP + 0.0675393 prot_Q8LAH8 => Adenosine 5-diphosphate + dCTP in the chloroplast. ATP:dCDP phosphotransferase (EC 2.7.4.6), encoded by At4g23900.
- Adenosine 5-triphosphate + H+, proton + dCDP + 0.0669549 prot_O64903 => Adenosine 5-diphosphate + dCTP in the chloroplast. ATP:dCDP phosphotransferase (EC 2.7.4.6), encoded by At5g63310.
- H2O, water + H+, proton + Deoxycytidine + 0.447825 prot_standard => Deoxyuridine + Ammonia in the chloroplast. deoxycytidine aminohydrolase (EC 3.5.4.5), no gene assigned. Evidence and GPR from Uniprot or BRENDA
- Adenosine 5-triphosphate + H+, proton + Pseudouridine + 0.447825 prot_standard => Adenosine 5-diphosphate + Pseudouridine 5'-phosphate in the chloroplast. ATP:pseudouridine 5'-phosphotransferase (EC 2.7.1.83), no gene assigned. Evidence and GPR from Uniprot or BRENDA
- H2O, water + Pseudouridine 5'-phosphate + 0.447825 prot_standard => 2 H+, proton + D-Ribose 5-phosphate + Uracil in the chloroplast. uracil hydro-lyase (adding D-ribose 5-phosphate;pseudouridine-5'-phosphate-forming) (reversible) (EC 4.2.1.70), no gene assigned. Evidence and GPR from Uniprot or BRENDA
- Formate + Uridine triphosphate + H+, proton + 0.447825 prot_standard => H2O, water + dUTP + CO2, carbon dioxide in the chloroplast. UTP:formate 2'-oxidoreductase (EC 1.1.98.6), no gene assigned. Evidence and GPR from Uniprot or BRENDA
- H2O, water + 5,6-Dihydrouracil + 0.447825 prot_standard => 3-Ureidopropionate in the chloroplast. 5,6-dihydrouracil amidohydrolase (EC 3.5.2.2), no gene assigned. Evidence and GPR from Uniprot or BRENDA
- 3-Ureidopropionate + 0.447825 prot_standard => H2O, water + 5,6-Dihydrouracil in the chloroplast. 5,6-dihydrouracil amidohydrolase (reversible) (EC 3.5.2.2), no gene assigned. Evidence and GPR from Uniprot or BRENDA
- H2O, water + dUTP + 0.447825 prot_standard => Orthophosphate + H+, proton + dUDP in the chloroplast. dUTP nucleotidohydrolase (EC 3.6.1.39), no gene assigned. Evidence and GPR from Uniprot or BRENDA
- Adenosine 5-triphosphate + dUDP + 0.00342846 prot_O49203 => Adenosine 5-diphosphate + dUTP in the chloroplast. ATP:dUDP phosphotransferase (EC 2.7.4.6), encoded by At4g11010.
- Adenosine 5-triphosphate + dUDP + 0.00343365 prot_Q8LAH8 => Adenosine 5-diphosphate + dUTP in the chloroplast. ATP:dUDP phosphotransferase (EC 2.7.4.6), encoded by At4g23900.
- Adenosine 5-triphosphate + dUDP + 0.00340394 prot_O64903 => Adenosine 5-diphosphate + dUTP in the chloroplast. ATP:dUDP phosphotransferase (EC 2.7.4.6), encoded by At5g63310.
- Cytidine + Guanosine triphosphate + 4.72483 prot_Q9FKS0 => H+, proton + Cytidine 5-monophosphate + Guanosine diphosphate in the chloroplast. GTP:cytidine 5'-phosphotransferase (EC 2.7.1.48), encoded by At5g40870. Imported from aragem model, gpr from Uniprot
- Uridine diphosphate + Thioredoxin + 0.447825 prot_standard => H2O, water + Thioredoxin disulfide + dUDP in the chloroplast. 2'-deoxyuridine 5'-diphosphate:oxidized-thioredoxin 2'-oxidoreductase (EC 1.17.4.1), no gene assigned. Evidence and GPR from Uniprot or BRENDA

Genes: ATBay_0_5G61880, At3g18680, At3g27190, At5g40870, At3g53900, At3g17810, At4g11010, At4g23900, At5g63310